One subsystem of ecModel_batch (SysBioChalmers/EnzymeConstrained_humanModels), a genome-scale metabolic model of Homo sapiens: 13 reactions and 18 genes.
The model file names no subsystems; reactions are grouped by the subsystem or pathway that their identifiers have in BiGG, VMH, KEGG or MetaCyc, so a group may be only a fragment of its pathway.

1. (No1)
   acetoacetate [cytosol] + ATP [cytosol] + CoA [cytosol] + 6.33714e-05 prot_Q86V21 [extracellular] -> acetoacetyl-CoA [cytosol] + AMP [cytosol] + PPi [cytosol]
   Genes: AACS

2. (No1)
   acetoacetyl-CoA [cytosol] + CoA [cytosol] + 9.4162e-06 prot_Q9BWD1 [extracellular] -> 2 acetyl-CoA [cytosol]
   Genes: ACAT2

3. (reversible) (No1)
   2 acetyl-CoA [cytosol] + 3.08642e-07 prot_Q9BWD1 [extracellular] -> acetoacetyl-CoA [cytosol] + CoA [cytosol]
   Genes: ACAT2

4. (arm)
   butyryl-CoA + FAD -> pmet_HMR_3163  (mitochondria)
   Genes: ACAD10 or ACADM or ACADS or ACAD8 or ACAD9 or ACADSB

5. (arm)
   (R)-3-hydroxybutanoate + NAD+ -> pmet_HMR_4461  (mitochondria)
   Genes: BDH1 or BDH2

6. (arm)
   acetoacetyl-CoA + acetyl-CoA + H2O -> pmet_HMR_4604  (peroxisome)
   Genes: HMGCS1 or HMGCS2

7. (arm)
   2-hydroxybutyrate + NAD+ -> pmet_HMR_5351  (cytosol)
   Genes: LDHB or UEVLD or LDHC or LDHAL6A or LDHAL6B

8. (reversible) (arm)
   acetoacetate + H+ + NADH -> pmet_HMR_4461_REV  (mitochondria)
   Genes: BDH1 or BDH2

9. (reversible) (arm)
   2-oxobutyrate + H+ + NADH -> pmet_HMR_5351_REV  (cytosol)
   Genes: LDHB or UEVLD or LDHC or LDHAL6A or LDHAL6B

10. HMR_7709, EC 4.2.1.55
   (R)-3-hydroxybutanoyl-CoA -> crotonyl-CoA + H2O  (mitochondria)
   Genes: ECHDC2

11. 3-Hydroxybutyryl Coenzyme A Dehydratase, Mitochondrial, EC 4.2.1.55
   crotonyl-CoA + H2O -> (R)-3-hydroxybutanoyl-CoA  (mitochondria)
   Genes: ECHDC2

12. 3-Hydroxybutyryl Coenzyme A Dehydratase, Mitochondrial (reversible), EC 4.2.1.55
   (R)-3-hydroxybutanoyl-CoA -> crotonyl-CoA + H2O  (mitochondria)
   Genes: ECHDC2

13. (reversible), EC 4.2.1.55
   crotonyl-CoA + H2O -> (R)-3-hydroxybutanoyl-CoA  (mitochondria)
   Genes: ECHDC2

Genes: ECHDC2, ACAT2, AACS, ACAD10, ACADM, ACADS, ACAD8, ACAD9, ACADSB, BDH1, BDH2, HMGCS1, HMGCS2, LDHB, UEVLD, LDHC, LDHAL6A, LDHAL6B

Subsystem: Butanoate metabolism